fatty acid beta-oxidation VI (peroxisome) in an organism or community that the file does not name
Subsystem of MAG1 (Sahak212/metabolic_models), a genome-scale metabolic model of an organism or community that the file does not name. It holds 19 reactions and 1 gene.

reaction | equation | compartment | EC | gene rule | PMID
Succinyl-CoA:acetyl-CoA C-acyltransferase | CoA + 3-Oxoadipyl-CoA => Acetyl-CoA + Succinyl-CoA | cytosol | 2.3.1.16 | gnl_Prokka_MAG1_2_891687_890530 | -
acetyl-CoA:propanoyl-CoA 2-C-acetyltransferase | Acetyl-CoA + Propionyl-CoA <=> CoA + 2-Methylacetoacetyl-CoA | cytosol | 2.3.1.16 | gnl_Prokka_MAG1_2_891687_890530 | -
butanoyl-CoA:acetyl-CoA C-butanoyltransferase | Acetyl-CoA + Butyryl-CoA <=> CoA + 3-Oxohexanoyl-CoA | cytosol | 2.3.1.16 | gnl_Prokka_MAG1_2_891687_890530 | -
Octanoyl-CoA:acetyl-CoA C-acyltransferase | Acetyl-CoA + Octanoyl-CoA <=> CoA + 3-Oxodecanoyl-CoA | cytosol | 2.3.1.16 | gnl_Prokka_MAG1_2_891687_890530 | -
myristoyl-CoA:acetylCoA C-myristoyltransferase | Acetyl-CoA + Myristoyl-CoA <=> CoA + 3-Oxopalmitoyl-CoA | cytosol | 2.3.1.16 | gnl_Prokka_MAG1_2_891687_890530 | -
Decanoyl-CoA:acetyl-CoA C-acyltransferase | Acetyl-CoA + Decanoyl-CoA <=> CoA + 3-Oxododecanoyl-CoA | cytosol | 2.3.1.16 | gnl_Prokka_MAG1_2_891687_890530 | -
Hexanoyl-CoA:acetyl-CoA C-acyltransferase | Acetyl-CoA + Hexanoyl-CoA <=> CoA + 3-Oxooctanoyl-CoA | cytosol | 2.3.1.16 | gnl_Prokka_MAG1_2_891687_890530 | -
rxn03796 | CoA + Benzoyl acetyl-CoA <=> H+ + Acetyl-CoA + Benzoyl-CoA | cytosol | 2.3.1.16 | gnl_Prokka_MAG1_2_891687_890530 | -
Acyl-CoA:acetyl-CoA C-acyltransferase | Acetyl-CoA + Acyl-CoA <=> CoA + 3-Oxoacyl-CoA | cytosol | 2.3.1.16 | gnl_Prokka_MAG1_2_891687_890530 | -
Lauroyl-CoA:acetyl-CoA C-acyltransferase | Acetyl-CoA + Lauroyl-CoA <=> CoA + 3-Oxotetradecanoyl-CoA | cytosol | 2.3.1.16 | gnl_Prokka_MAG1_2_891687_890530 | -
rxn07681 | Acetyl-CoA + OPC6-CoA <=> CoA + 3-Oxo-OPC8-CoA | cytosol | 2.3.1.16 | gnl_Prokka_MAG1_2_891687_890530 | -
rxn07685 | Acetyl-CoA + OPC4-CoA <=> CoA + 3-Oxo-OPC6-CoA | cytosol | 2.3.1.16 | gnl_Prokka_MAG1_2_891687_890530 | -
rxn07689 | Acetyl-CoA + (+)-7-Isojasmonic acid CoA <=> CoA + 3-Oxo-OPC4-CoA | cytosol | 2.3.1.16 | gnl_Prokka_MAG1_2_891687_890530 | -
rxn07727 | Acetyl-CoA + (4Z,7Z,10Z,13Z,16Z,19Z)-Docosahexaenoyl-CoA <=> CoA + (6Z,9Z,12Z,15Z,18Z,21Z)-3-Oxotetracosahexa-6,9,12,15,18,21-enoyl-CoA | cytosol | 2.3.1.16 | gnl_Prokka_MAG1_2_891687_890530 | -
rxn07743 | Acetyl-CoA + (4Z,7Z,10Z,13Z,16Z)-Docosapentaenoyl-CoA <=> CoA + (6Z,9Z,12Z,15Z,18Z)-3-Oxotetracosapenta-6,9,12,15,18-enoyl-CoA | cytosol | 2.3.1.16 | gnl_Prokka_MAG1_2_891687_890530 | -
7-methyl-3-oxo-6-octenoyl-CoA:acetyl-CoA C-acyltransferase | CoA + 7-Methyl-3-oxo-6-octenoyl-CoA <=> Acetyl-CoA + 5-Methylhex-4-enoyl-CoA | cytosol | 2.3.1.16 | gnl_Prokka_MAG1_2_891687_890530 | -
3-methylcrotonyl-CoA:acetyl-CoA C-acyltransferase | CoA + 5-Methyl-3-oxo-4-hexenoyl-CoA <=> H+ + Acetyl-CoA + Dimethylacryloyl-CoA | cytosol | 2.3.1.16 | gnl_Prokka_MAG1_2_891687_890530 | -
acetyl-CoA C-acyltransferase, putative / 3-ketoacyl-CoA thiolase, putative | CoA + 3alpha,7alpha-Dihydroxy-5beta-24-oxocholestanoyl-CoA => Propionyl-CoA + Chenodeoxyglycocholoyl-CoA | cytosol | 2.3.1.16 | gnl_Prokka_MAG1_2_891687_890530 | -
3-ketoacyl-CoA thiolase | CoA + 3-Oxostearoyl-CoA => H+ + Acetyl-CoA + Palmitoyl-CoA | cytosol | 2.3.1.16 | gnl_Prokka_MAG1_2_891687_890530 | -